AGORA2 Salmonella enterica subsp enterica serovar Enteritidis str CDC 2010K 1565: Glycerophospholipid metabolism (part 2 of 2)
Organism: Salmonella enterica subsp enterica serovar Enteritidis str CDC 2010K 1565
179 reactions and 25 genes.

91. isotetradecanoyl-1-acylglycerol-3-phosphate O-acyltransferase (ACOAAGPATI14), EC 2.3.1.51
   1-isotetradecanoyl-sn-glycerol 3-phosphate (12-methyl-tridecanoyl, iso-C14) + fa1coa,Iso-C14:0 CoA Isotetradecanoyl-CoA => CoA + H+ + 1,2-diisotetradecanoyl-sn-glycerol 3-phosphate (12-methyl-tridecanoyl, iso-C14)  (cytosol)
   Genes: SEEE1565_RS35255

92. isotetradecanoyl-phosphatidate cytidylyltransferase (DASYNI14), EC 2.7.7.41
   CTP + H+ + 1,2-diisotetradecanoyl-sn-glycerol 3-phosphate (12-methyl-tridecanoyl, iso-C14) => CDP-1,2-diisotetradecanoylglycerol (12-methyl-tridecanoyl, iso-C14) + Diphosphate  (cytosol)
   Genes: SEEE1565_RS24515

93. isotetradecanoyl-CDPdiacylglycerolsn-glycerol-3-phosphate 3-phosphatidyltransferase (PGSAI14), EC 2.7.8.5
   CDP-1,2-diisotetradecanoylglycerol (12-methyl-tridecanoyl, iso-C14) + Glycerol 3-phosphate => CMP + H+ + Phosphatidylglycerophosphate (12-methyltridecanoyl, iso-C14)  (cytosol)
   Genes: SEEE1565_RS30460

94. isotetradecanoyl-Phosphatidylglycerophosphate phosphohydrolase (PGPPI14), EC 3.1.3.27
   H2O + Phosphatidylglycerophosphate (12-methyltridecanoyl, iso-C14) => Phosphatidylglycerol (12-methyltridecanoyl, iso-C14) + phosphate  (cytosol)
   Genes: SEEE1565_RS44315 or SEEE1565_RS31700

95. isopentadecanoyl-glycerol-3-phosphate O-acyltransferase (G3PATI15), EC 2.3.1.15
   Glycerol 3-phosphate + H+ + fa3coa,Iso-C15:0 CoA Isopentadecanoyl-CoA => 1-isopentadecanoyl-sn-glycerol 3-phosphate (13-methyl-tetradecanoyl, iso-C15) + CoA  (cytosol)
   Genes: SEEE1565_RS38665 or (SEEE1565_RS35420 and SEEE1565_RS38250)

96. isopentadecanoyl-1-acylglycerol-3-phosphate O-acyltransferase (ACOAAGPATI15), EC 2.3.1.51
   1-isopentadecanoyl-sn-glycerol 3-phosphate (13-methyl-tetradecanoyl, iso-C15) + fa3coa,Iso-C15:0 CoA Isopentadecanoyl-CoA => CoA + H+ + 1,2-diisopentadecanoyl-sn-glycerol 3-phosphate (13-methyl-tetradecanoyl, iso-C15)  (cytosol)
   Genes: SEEE1565_RS35255

97. isopentadecanoyl-phosphatidate cytidylyltransferase (DASYNI15), EC 2.7.7.41
   CTP + H+ + 1,2-diisopentadecanoyl-sn-glycerol 3-phosphate (13-methyl-tetradecanoyl, iso-C15) => CDP-1,2-diisopentadecanoylglycerol (13-methyl-tetradecanoyl, iso-C15) + Diphosphate  (cytosol)
   Genes: SEEE1565_RS24515

98. isopentadecanoyl-CDPdiacylglycerolsn-glycerol-3-phosphate 3-phosphatidyltransferase (PGSAI15), EC 2.7.8.5
   CDP-1,2-diisopentadecanoylglycerol (13-methyl-tetradecanoyl, iso-C15) + Glycerol 3-phosphate => CMP + H+ + Phosphatidylglycerophosphate (13-methyltetradecanoyl, iso-C15)  (cytosol)
   Genes: SEEE1565_RS30460

99. isopentadecanoyl-Phosphatidylglycerophosphate phosphohydrolase (PGPPI15), EC 3.1.3.27
   H2O + Phosphatidylglycerophosphate (13-methyltetradecanoyl, iso-C15) => Phosphatidylglycerol (13-methyltetradecanoyl, iso-C15) + phosphate  (cytosol)
   Genes: SEEE1565_RS44315 or SEEE1565_RS31700

100. isohexadecanoyl-glycerol-3-phosphate O-acyltransferase (G3PATI16), EC 2.3.1.15
   Glycerol 3-phosphate + H+ + fa6coa,Iso-C16:0 CoA Isohexadecanoyl-CoA => 1-isohexadecanoyl-sn-glycerol 3-phosphate (14-methyl-pentadecanoyl, iso-C16) + CoA  (cytosol)
   Genes: SEEE1565_RS38665 or (SEEE1565_RS38250 and SEEE1565_RS35420)

101. isohexadecanoyl-1-acylglycerol-3-phosphate O-acyltransferase (ACOAAGPATI16), EC 2.3.1.51
   1-isohexadecanoyl-sn-glycerol 3-phosphate (14-methyl-pentadecanoyl, iso-C16) + fa6coa,Iso-C16:0 CoA Isohexadecanoyl-CoA => CoA + H+ + 1,2-diisohexadecanoyl-sn-glycerol 3-phosphate (14-methyl-pentadecanoyl, iso-C16)  (cytosol)
   Genes: SEEE1565_RS35255

102. isohexadecanoyl-phosphatidate cytidylyltransferase (DASYNI16), EC 2.7.7.41
   CTP + H+ + 1,2-diisohexadecanoyl-sn-glycerol 3-phosphate (14-methyl-pentadecanoyl, iso-C16) => CDP-1,2-diisohexadecanoylglycerol (14-methyl-pentadecanoyl, iso-C16) + Diphosphate  (cytosol)
   Genes: SEEE1565_RS24515

103. isohexadecanoyl-CDPdiacylglycerolsn-glycerol-3-phosphate 3-phosphatidyltransferase (PGSAI16), EC 2.7.8.5
   CDP-1,2-diisohexadecanoylglycerol (14-methyl-pentadecanoyl, iso-C16) + Glycerol 3-phosphate => CMP + H+ + Phosphatidylglycerophosphate (14-methylpentadecanoyl, iso-C16)  (cytosol)
   Genes: SEEE1565_RS30460

104. isohexadecanoyl-Phosphatidylglycerophosphate phosphohydrolase (PGPPI16), EC 3.1.3.27
   H2O + Phosphatidylglycerophosphate (14-methylpentadecanoyl, iso-C16) => Phosphatidylglycerol (14-methylpentadecanoyl, iso-C16) + phosphate  (cytosol)
   Genes: SEEE1565_RS44315 or SEEE1565_RS31700

105. isoheptadecanoyl-glycerol-3-phosphate O-acyltransferase (G3PATI17), EC 2.3.1.15
   Glycerol 3-phosphate + fa11coa, Iso-C17:0 CoA Isoheptadecanoyl-CoA => 1-isoheptadecanoyl-sn-glycerol 3-phosphate (15-methyl-hexadecanoyl, iso-C17) + CoA  (cytosol)
   Genes: SEEE1565_RS38665 or (SEEE1565_RS35420 and SEEE1565_RS38250)

106. isoheptadecanoyl-1-acylglycerol-3-phosphate O-acyltransferase (ACOAAGPATI17), EC 2.3.1.51
   1-isoheptadecanoyl-sn-glycerol 3-phosphate (15-methyl-hexadecanoyl, iso-C17) + fa11coa, Iso-C17:0 CoA Isoheptadecanoyl-CoA => CoA + 1,2-diisoheptadecanoyl-sn-glycerol 3-phosphate (15-methyl-hexadecanoyl, iso-C17)  (cytosol)
   Genes: SEEE1565_RS35255

107. isoheptadecanoyl-phosphatidate cytidylyltransferase (DASYNI17), EC 2.7.7.41
   CTP + H+ + 1,2-diisoheptadecanoyl-sn-glycerol 3-phosphate (15-methyl-hexadecanoyl, iso-C17) => CDP-1,2-diisoheptadecanoylglycerol (15-methyl-hexadecanoyl, iso-C17) + Diphosphate  (cytosol)
   Genes: SEEE1565_RS24515

108. isoheptadecanoyl-CDPdiacylglycerolsn-glycerol-3-phosphate 3-phosphatidyltransferase (PGSAI17), EC 2.7.8.5
   CDP-1,2-diisoheptadecanoylglycerol (15-methyl-hexadecanoyl, iso-C17) + Glycerol 3-phosphate => CMP + H+ + Phosphatidylglycerophosphate (15-methyl-hexadecanoyl, iso-C17)  (cytosol)
   Genes: SEEE1565_RS30460

109. isoheptadecanoyl-Phosphatidylglycerophosphate phosphohydrolase (PGPPI17), EC 3.1.3.27
   H2O + Phosphatidylglycerophosphate (15-methyl-hexadecanoyl, iso-C17) => Phosphatidylglycerol (15-methyl-hexadecanoyl, iso-C17) + phosphate  (cytosol)
   Genes: SEEE1565_RS44315 or SEEE1565_RS31700

110. isoheptadecanoyl-CDPdiacylglycerol-serine O-phosphatidyltransferase (PSSAI17), EC 2.7.8.8
   CDP-1,2-diisoheptadecanoylglycerol (15-methyl-hexadecanoyl, iso-C17) + L-serine => CMP + H+ + Phosphatidylserine (15-methyl-hexadecanoyl, iso-C17)  (cytosol)

111. isoheptadecanoyl-phosphatidylserine decarboxylase (PSDI17), EC 4.1.1.65
   H+ + Phosphatidylserine (15-methyl-hexadecanoyl, iso-C17) => CO2 + Phosphatidylethanolamine (15-methyl-hexadecanoyl, iso-C17)  (cytosol)
   Genes: SEEE1565_RS41585

112. Glycerol-3-Phosphate Dehydrogenase (NAD) (G3PD1), EC 1.1.1.94
   Glycerol 3-phosphate + NAD+ <=> Dihydroxyacetone phosphate + H+ + NADH  (cytosol)
   Genes: SEEE1565_RS41070

113. glycerol-3-phosphate dehydrogenase (NADP) (G3PD2), EC 1.1.1.94
   Glycerol 3-phosphate + NADP+ => Dihydroxyacetone phosphate + H+ + NADPH  (cytosol)
   Genes: SEEE1565_RS41070

114. glycerol-3-phosphate dehydrogenase (ubiquinone-8) (G3PD5), EC 1.1.99.5
   Glycerol 3-phosphate + Ubiquinone-8 => Dihydroxyacetone phosphate + Ubiquinol-8  (cytosol)
   Genes: SEEE1565_RS40195 or (SEEE1565_RS29075 and SEEE1565_RS29080)

115. glycerol-3-phosphate dehydrogenase (menaquinone-8) (G3PD6), EC 1.1.99.5
   Glycerol 3-phosphate + Menaquinone 8 => Dihydroxyacetone phosphate + Menaquinol 8  (cytosol)
   Genes: SEEE1565_RS40195 or (SEEE1565_RS29075 and SEEE1565_RS29080)

116. glycerol-3-phosphate dehydrogenase (demethylmenaquinone-8) (G3PD7), EC 1.1.99.5
   2-Demethylmenaquinone 8 + Glycerol 3-phosphate => 2-Demethylmenaquinol 8 + Dihydroxyacetone phosphate  (cytosol)
   Genes: SEEE1565_RS40195 or (SEEE1565_RS29080 and SEEE1565_RS29075)

117. glycerol 3 phosphate dehydrogenase FAD irreversible (G3PD8i)
   FAD + Glycerol 3-phosphate => Dihydroxyacetone phosphate + FADH2  (cytosol)
   Genes: SEEE1565_RS29075 or SEEE1565_RS40195 or SEEE1565_RS29080

118. 6-carboxyhexanoate-CoA ligase (CHCOAL), EC 6.2.1.14
   ATP + CoA + Pimelate => AMP + Pimeloyl-CoA + Diphosphate  (cytosol)

119. diacylglycerol kinase (n-C12:0) (DAGK120), EC 2.7.1.107
   1,2-Diacyl-sn-glycerol (didodecanoyl, n-C12:0) + ATP => ADP + H+ + 1,2-didodecanoyl-sn-glycerol 3-phosphate  (cytosol)
   Genes: SEEE1565_RS38660

120. diacylglycerol kinase (n-C14:0) (DAGK140), EC 2.7.1.107
   1,2-Diacyl-sn-glycerol (ditetradecanoyl, n-C14:0) + ATP => ADP + H+ + 1,2-ditetradecanoyl-sn-glycerol 3-phosphate  (cytosol)
   Genes: SEEE1565_RS38660

121. diacylglycerol kinase (n-C14:1) (DAGK141), EC 2.7.1.107
   1,2-Diacyl-sn-glycerol (ditetradec-7-enoyl, n-C14:1) + ATP => ADP + H+ + 1,2-ditetradec-7-enoyl-sn-glycerol 3-phosphate  (cytosol)
   Genes: SEEE1565_RS38660

122. diacylglycerol kinase (n-C16:0) (DAGK160), EC 2.7.1.107
   1,2-Diacyl-sn-glycerol (dihexadecanoyl, n-C16:0) + ATP => ADP + H+ + 1,2-dihexadecanoyl-sn-glycerol 3-phosphate  (cytosol)
   Genes: SEEE1565_RS38660

123. diacylglycerol kinase (n-C16:1) (DAGK161), EC 2.7.1.107
   1,2-Diacyl-sn-glycerol (dihexadec-9-enoyl, n-C16:1) + ATP => ADP + H+ + 1,2-dihexadec-9-enoyl-sn-glycerol 3-phosphate  (cytosol)
   Genes: SEEE1565_RS38660

124. diacylglycerol kinase (n-C18:0) (DAGK180), EC 2.7.1.107
   1,2-Diacyl-sn-glycerol (dioctadecanoyl, n-C18:0) + ATP => ADP + H+ + 1,2-dioctadecanoyl-sn-glycerol 3-phosphate  (cytosol)
   Genes: SEEE1565_RS38660

125. diacylglycerol kinase (n-C18:1) (DAGK181), EC 2.7.1.107
   1,2-Diacyl-sn-glycerol (dioctadec-11-enoyl, n-C18:1) + ATP => ADP + H+ + 1,2-dioctadec-11-enoyl-sn-glycerol 3-phosphate  (cytosol)
   Genes: SEEE1565_RS38660

126. Glycerophosphodiester Phosphodiesterase (Glycerophosphocholine) (GPDDA1), EC 3.1.4.2, 3.1.4.46
   sn-Glycero-3-phosphocholine + H2O => Choline + Glycerol 3-phosphate + H+  (cytosol)
   Genes: SEEE1565_RS40325 or SEEE1565_RS29090

127. anteisoheptadecanoyl-Diacylglycerol kinase (IAHDGK), EC 2.7.1.107
   1,2-Dianteisoheptadecanoyl-sn-glycerol + ATP => ADP + H+ + 1,2-dianteisoheptadecanoyl-sn-glycerol 3-phosphate (14-methyl-hexadecanoyl, anteiso-C17)  (cytosol)
   Genes: SEEE1565_RS38660

128. anteisopentadecanoyl-Diacylglycerol kinase (IAPDGK), EC 2.7.1.107
   1,2-Dianteisopentadecanoyl-sn-glycerol + ATP => ADP + H+ + 1,2-dianteisopentadecanoyl-sn-glycerol 3-phosphate (12-methyl-tetradecanoyl, anteiso-C15)  (cytosol)
   Genes: SEEE1565_RS38660

129. isoheptadecanoyl-Diacylglycerol kinase (IHDGK), EC 2.7.1.107
   1,2-Diisoheptadecanoyl-sn-glycerol + ATP => ADP + H+ + 1,2-diisoheptadecanoyl-sn-glycerol 3-phosphate (15-methyl-hexadecanoyl, iso-C17)  (cytosol)
   Genes: SEEE1565_RS38660

130. isohexadecanoyl-Diacylglycerol kinase (IHXDGK), EC 2.7.1.107
   1,2-Diisohexadecanoyl-sn-glycerol + ATP => ADP + H+ + 1,2-diisohexadecanoyl-sn-glycerol 3-phosphate (14-methyl-pentadecanoyl, iso-C16)  (cytosol)
   Genes: SEEE1565_RS38660

131. isopentadecanoyl-Diacylglycerol kinase (IPDGK), EC 2.7.1.107
   1,2-Diisopentadecanoyl-sn-glycerol + ATP => ADP + H+ + 1,2-diisopentadecanoyl-sn-glycerol 3-phosphate (13-methyl-tetradecanoyl, iso-C15)  (cytosol)
   Genes: SEEE1565_RS38660

132. isotetradecanoyl-Diacylglycerol kinase (ITDGK), EC 2.7.1.107
   1,2-Diisotetradecanoyl-sn-glycerol + ATP => ADP + H+ + 1,2-diisotetradecanoyl-sn-glycerol 3-phosphate (12-methyl-tridecanoyl, iso-C14)  (cytosol)
   Genes: SEEE1565_RS38660

133. Lysophospholipase L1 (2-acylglycerophosphoethanolamine, n-C12:0) (LPLIPAL1E120), EC 3.1.1.5
   1-Acyl-sn-glycero-3-phosphoethanolamine (n-C12:0) + H2O => laurate + sn-Glycero-3-phosphoethanolamine + H+  (cytosol)
   Genes: SEEE1565_RS45665

134. Glycerophosphodiester phosphodiesterase (Glycerophosphoethanolamine) (GPDDA2), EC 3.1.4.46
   sn-Glycero-3-phosphoethanolamine + H2O => Ethanolamine + Glycerol 3-phosphate + H+  (cytosol)
   Genes: SEEE1565_RS40325 or SEEE1565_RS29090

135. Lysophospholipase L1 (2-acylglycerophosphoethanolamine, n-C14:0) (LPLIPAL1E140), EC 3.1.1.5
   1-Acyl-sn-glycero-3-phosphoethanolamine (n-C14:0) + H2O => sn-Glycero-3-phosphoethanolamine + H+ + tetradecanoate (n-C14:0)  (cytosol)
   Genes: SEEE1565_RS45665

136. Lysophospholipase L1 (2-acylglycerophosphoethanolamine, n-C14:1) (LPLIPAL1E141), EC 3.1.1.5
   1-Acyl-sn-glycero-3-phosphoethanolamine (n-C14:1) + H2O => sn-Glycero-3-phosphoethanolamine + H+ + tetradecenoate (n-C14:1)  (cytosol)
   Genes: SEEE1565_RS45665

137. Lysophospholipase L1 (2-acylglycerophosphoethanolamine, n-C16:0) (LPLIPAL1E160), EC 3.1.1.5
   1-Acyl-sn-glycero-3-phosphoethanolamine (n-C16:0) + H2O => sn-Glycero-3-phosphoethanolamine + H+ + Hexadecanoate (n-C16:0)  (cytosol)
   Genes: SEEE1565_RS45665

138. Lysophospholipase L1 (2-acylglycerophosphoethanolamine, n-C16:1) (LPLIPAL1E161), EC 3.1.1.5
   1-Acyl-sn-glycero-3-phosphoethanolamine (n-C16:1) + H2O => sn-Glycero-3-phosphoethanolamine + H+ + Hexadecenoate (n-C16:1)  (cytosol)
   Genes: SEEE1565_RS45665

139. Lysophospholipase L1 (2-acylglycerophosphoethanolamine, n-C18:0) (LPLIPAL1E180), EC 3.1.1.5
   1-Acyl-sn-glycero-3-phosphoethanolamine (n-C18:0) + H2O => sn-Glycero-3-phosphoethanolamine + H+ + octadecanoate (n-C18:0)  (cytosol)
   Genes: SEEE1565_RS45665

140. Lysophospholipase L1 (2-acylglycerophosphoethanolamine, n-C18:1) (LPLIPAL1E181), EC 3.1.1.5
   1-Acyl-sn-glycero-3-phosphoethanolamine (n-C18:1) + H2O => sn-Glycero-3-phosphoethanolamine + H+ + octadecenoate (n-C18:1)  (cytosol)
   Genes: SEEE1565_RS45665

141. Lysophospholipase L1 (2-acylglycerophosphoglycerol, n-C12:0) (LPLIPAL1G120), EC 3.1.1.5
   1-Acyl-sn-glycero-3-phosphoglycerol (n-C12:0) + H2O => laurate + Glycerophosphoglycerol + H+  (cytosol)
   Genes: SEEE1565_RS45665

142. Glycerophosphodiester phosphodiesterase (Glycerophosphoglycerol) (GPDDA4), EC 3.1.4.46
   Glycerophosphoglycerol + H2O => Glycerol 3-phosphate + Glycerol + H+  (cytosol)
   Genes: SEEE1565_RS40325 or SEEE1565_RS29090

143. Lysophospholipase L1 (2-acylglycerophosphoglycerol, n-C14:0) (LPLIPAL1G140), EC 3.1.1.5
   1-Acyl-sn-glycero-3-phosphoglycerol (n-C14:0) + H2O => Glycerophosphoglycerol + H+ + tetradecanoate (n-C14:0)  (cytosol)
   Genes: SEEE1565_RS45665

144. Lysophospholipase L1 (2-acylglycerophosphoglycerol, n-C14:1) (LPLIPAL1G141), EC 3.1.1.5
   1-Acyl-sn-glycero-3-phosphoglycerol (n-C14:1) + H2O => Glycerophosphoglycerol + H+ + tetradecenoate (n-C14:1)  (cytosol)
   Genes: SEEE1565_RS45665

145. Lysophospholipase L1 (2-acylglycerophosphoglycerol, n-C16:0) (LPLIPAL1G160), EC 3.1.1.5
   1-Acyl-sn-glycero-3-phosphoglycerol (n-C16:0) + H2O => Glycerophosphoglycerol + H+ + Hexadecanoate (n-C16:0)  (cytosol)
   Genes: SEEE1565_RS45665

146. Lysophospholipase L1 (2-acylglycerophosphoglycerol, n-C16:1) (LPLIPAL1G161), EC 3.1.1.5
   1-Acyl-sn-glycero-3-phosphoglycerol (n-C16:1) + H2O => Glycerophosphoglycerol + H+ + Hexadecenoate (n-C16:1)  (cytosol)
   Genes: SEEE1565_RS45665

147. Lysophospholipase L1 (2-acylglycerophosphoglycerol, n-C18:0) (LPLIPAL1G180), EC 3.1.1.5
   1-Acyl-sn-glycero-3-phosphoglycerol (n-C18:0) + H2O => Glycerophosphoglycerol + H+ + octadecanoate (n-C18:0)  (cytosol)
   Genes: SEEE1565_RS45665

148. Lysophospholipase L1 (2-acylglycerophosphoglycerol, n-C18:1) (LPLIPAL1G181), EC 3.1.1.5
   1-Acyl-sn-glycero-3-phosphoglycerol (n-C18:1) + H2O => Glycerophosphoglycerol + H+ + octadecenoate (n-C18:1)  (cytosol)
   Genes: SEEE1565_RS45665

149. Lysophospholipase L2 (2-acylglycerophosphotidate, n-C12:0) (LPLIPAL2A120), EC 3.1.1.5
   2-dodecanoyl-sn-glycerol 3-phosphate + H2O => laurate + Glycerol 3-phosphate + 2 H+  (cytosol)
   Genes: SEEE1565_RS45665

150. Lysophospholipase L2 (2-acylglycerophosphotidate, n-C14:0) (LPLIPAL2A140), EC 3.1.1.5
   2-tetradecanoyl-sn-glycerol 3-phosphate + H2O => Glycerol 3-phosphate + 2 H+ + tetradecanoate (n-C14:0)  (cytosol)
   Genes: SEEE1565_RS45665

151. Lysophospholipase L2 (2-acylglycerophosphotidate, n-C14:1) (LPLIPAL2A141), EC 3.1.1.5
   2-tetradec-7-enoyl-sn-glycerol 3-phosphate + H2O => Glycerol 3-phosphate + 2 H+ + tetradecenoate (n-C14:1)  (cytosol)
   Genes: SEEE1565_RS45665

152. Lysophospholipase L2 (2-acylglycerophosphotidate, n-C16:0) (LPLIPAL2A160), EC 3.1.1.5
   2-hexadecanoyl-sn-glycerol 3-phosphate + H2O => Glycerol 3-phosphate + 2 H+ + Hexadecanoate (n-C16:0)  (cytosol)
   Genes: SEEE1565_RS45665

153. Lysophospholipase L2 (2-acylglycerophosphotidate, n-C16:1) (LPLIPAL2A161), EC 3.1.1.5
   2-hexadec-9-enoyl-sn-glycerol 3-phosphate + H2O => Glycerol 3-phosphate + 2 H+ + Hexadecenoate (n-C16:1)  (cytosol)
   Genes: SEEE1565_RS45665

154. Lysophospholipase L2 (2-acylglycerophosphotidate, n-C18:0) (LPLIPAL2A180), EC 3.1.1.5
   2-octadecanoyl-sn-glycerol 3-phosphate + H2O => Glycerol 3-phosphate + 2 H+ + octadecanoate (n-C18:0)  (cytosol)
   Genes: SEEE1565_RS45665

155. Lysophospholipase L2 (2-acylglycerophosphotidate, n-C18:1) (LPLIPAL2A181), EC 3.1.1.5
   2-octadec-11-enoyl-sn-glycerol 3-phosphate + H2O => Glycerol 3-phosphate + 2 H+ + octadecenoate (n-C18:1)  (cytosol)
   Genes: SEEE1565_RS45665

156. Lysophospholipase L2 (2-acylglycerophosphoethanolamine, n-C12:0) (LPLIPAL2E120), EC 3.1.1.5
   2-Acyl-sn-glycero-3-phosphoethanolamine (n-C12:0) + H2O => laurate + sn-Glycero-3-phosphoethanolamine + H+  (cytosol)
   Genes: SEEE1565_RS45665

157. Lysophospholipase L2 (2-acylglycerophosphoethanolamine, n-C14:0) (LPLIPAL2E140), EC 3.1.1.5
   2-Acyl-sn-glycero-3-phosphoethanolamine (n-C14:0) + H2O => sn-Glycero-3-phosphoethanolamine + H+ + tetradecanoate (n-C14:0)  (cytosol)
   Genes: SEEE1565_RS45665

158. Lysophospholipase L2 (2-acylglycerophosphoethanolamine, n-C14:1) (LPLIPAL2E141), EC 3.1.1.5
   2-Acyl-sn-glycero-3-phosphoethanolamine (n-C14:1) + H2O => sn-Glycero-3-phosphoethanolamine + H+ + tetradecenoate (n-C14:1)  (cytosol)
   Genes: SEEE1565_RS45665

159. Lysophospholipase L2 (2-acylglycerophosphoethanolamine, n-C16:0) (LPLIPAL2E160), EC 3.1.1.5
   2-Acyl-sn-glycero-3-phosphoethanolamine (n-C16:0) + H2O => sn-Glycero-3-phosphoethanolamine + H+ + Hexadecanoate (n-C16:0)  (cytosol)
   Genes: SEEE1565_RS45665

160. Lysophospholipase L2 (2-acylglycerophosphoethanolamine, n-C16:1) (LPLIPAL2E161), EC 3.1.1.5
   2-Acyl-sn-glycero-3-phosphoethanolamine (n-C16:1) + H2O => sn-Glycero-3-phosphoethanolamine + H+ + Hexadecenoate (n-C16:1)  (cytosol)
   Genes: SEEE1565_RS45665

161. Lysophospholipase L2 (2-acylglycerophosphoethanolamine, n-C18:0) (LPLIPAL2E180), EC 3.1.1.5
   2-Acyl-sn-glycero-3-phosphoethanolamine (n-C18:0) + H2O => sn-Glycero-3-phosphoethanolamine + H+ + octadecanoate (n-C18:0)  (cytosol)
   Genes: SEEE1565_RS45665

162. Lysophospholipase L2 (2-acylglycerophosphoethanolamine, n-C18:1) (LPLIPAL2E181), EC 3.1.1.5
   2-Acyl-sn-glycero-3-phosphoethanolamine (n-C18:1) + H2O => sn-Glycero-3-phosphoethanolamine + H+ + octadecenoate (n-C18:1)  (cytosol)
   Genes: SEEE1565_RS45665

163. Lysophospholipase L2 (2-acylglycerophosphoglycerol, n-C12:0) (LPLIPAL2G120), EC 3.1.1.5
   2-Acyl-sn-glycero-3-phosphoglycerol (n-C12:0) + H2O => laurate + Glycerophosphoglycerol + H+  (cytosol)
   Genes: SEEE1565_RS45665

164. Lysophospholipase L2 (2-acylglycerophosphoglycerol, n-C14:0) (LPLIPAL2G140), EC 3.1.1.5
   2-Acyl-sn-glycero-3-phosphoglycerol (n-C14:0) + H2O => Glycerophosphoglycerol + H+ + tetradecanoate (n-C14:0)  (cytosol)
   Genes: SEEE1565_RS45665

165. Lysophospholipase L2 (2-acylglycerophosphoglycerol, n-C14:1) (LPLIPAL2G141), EC 3.1.1.5
   2-Acyl-sn-glycero-3-phosphoglycerol (n-C14:1) + H2O => Glycerophosphoglycerol + H+ + tetradecenoate (n-C14:1)  (cytosol)
   Genes: SEEE1565_RS45665

166. Lysophospholipase L2 (2-acylglycerophosphoglycerol, n-C16:0) (LPLIPAL2G160), EC 3.1.1.5
   2-Acyl-sn-glycero-3-phosphoglycerol (n-C16:0) + H2O => Glycerophosphoglycerol + H+ + Hexadecanoate (n-C16:0)  (cytosol)
   Genes: SEEE1565_RS45665

167. Lysophospholipase L2 (2-acylglycerophosphoglycerol, n-C16:1) (LPLIPAL2G161), EC 3.1.1.5
   2-Acyl-sn-glycero-3-phosphoglycerol (n-C16:1) + H2O => Glycerophosphoglycerol + H+ + Hexadecenoate (n-C16:1)  (cytosol)
   Genes: SEEE1565_RS45665

168. Lysophospholipase L2 (2-acylglycerophosphoglycerol, n-C18:0) (LPLIPAL2G180), EC 3.1.1.5
   2-Acyl-sn-glycero-3-phosphoglycerol (n-C18:0) + H2O => Glycerophosphoglycerol + H+ + octadecanoate (n-C18:0)  (cytosol)
   Genes: SEEE1565_RS45665

169. Lysophospholipase L2 (2-acylglycerophosphoglycerol, n-C18:1) (LPLIPAL2G181), EC 3.1.1.5
   2-Acyl-sn-glycero-3-phosphoglycerol (n-C18:1) + H2O => Glycerophosphoglycerol + H+ + octadecenoate (n-C18:1)  (cytosol)
   Genes: SEEE1565_RS45665

170. Phosphatidylserine decarboxylase (n-C12:0) (PSD120), EC 4.1.1.65
   H+ + phosphatidylserine (didodecanoyl, n-C12:0) => CO2 + phosphatidylethanolamine (didodecanoyl, n-C12:0)  (cytosol)
   Genes: SEEE1565_RS41585

171. Phosphatidylserine decarboxylase (n-C14:0) (PSD140), EC 4.1.1.65
   H+ + phosphatidylserine (ditetradecanoyl, n-C14:0) => CO2 + phosphatidylethanolamine (ditetradecanoyl, n-C14:0)  (cytosol)
   Genes: SEEE1565_RS41585

172. Phosphatidylserine decarboxylase (n-C14:1) (PSD141), EC 4.1.1.65
   H+ + phosphatidylserine (ditetradec-7-enoyl, n-C14:1) => CO2 + phosphatidylethanolamine (ditetradec-7-enoyl, n-C14:1)  (cytosol)
   Genes: SEEE1565_RS41585

173. Phosphatidylserine decarboxylase (n-C16:0) (PSD160), EC 4.1.1.65
   H+ + phosphatidylserine (dihexadecanoyl, n-C16:0) => CO2 + phosphatidylethanolamine (dihexadecanoyl, n-C16:0)  (cytosol)
   Genes: SEEE1565_RS41585

174. Phosphatidylserine decarboxylase (n-C16:1) (PSD161), EC 4.1.1.65
   H+ + phosphatidylserine (dihexadec-9-enoyl, n-C16:1) => CO2 + phosphatidylethanolamine (dihexadec-9enoyl, n-C16:1)  (cytosol)
   Genes: SEEE1565_RS41585

175. Phosphatidylserine decarboxylase (n-C18:1) (PSD181), EC 4.1.1.65
   H+ + phosphatidylserine (dioctadec-11-enoyl, n-C18:1) => CO2 + phosphatidylethanolamine (dioctadec-11-enoyl, n-C18:1)  (cytosol)
   Genes: SEEE1565_RS41585

176. anteisopentadecanoyl-phosphatidylserine decarboxylase (PSDAI15), EC 4.1.1.65
   H+ + Phosphatidylserine (12-methyl-tetradecanoyl, anteiso-C15) => CO2 + Phosphatidylethanolamine (12-methyl-tetradecanoyl, anteiso-C15)  (cytosol)
   Genes: SEEE1565_RS41585

177. isotetradecanoyl-phosphatidylserine decarboxylase (PSDI14), EC 4.1.1.65
   H+ + Phosphatidylserine (12-methyl-tridecanoyl, iso-C14) => CO2 + Phosphatidylethanolamine (12-methyl-tridecanoyl, iso-C14)  (cytosol)
   Genes: SEEE1565_RS41585

178. isopentadecanoyl-phosphatidylserine decarboxylase (PSDI15), EC 4.1.1.65
   H+ + Phosphatidylserine (13-methyl-tetradecanoyl, iso-C15) => CO2 + Phosphatidylethanolamine (13-methyl-tetradecanoyl, iso-C15)  (cytosol)
   Genes: SEEE1565_RS41585

179. isohexadecanoyl-phosphatidylserine decarboxylase (PSDI16), EC 4.1.1.65
   H+ + Phosphatidylserine (14-methyl-pentadecanoyl, iso-C16) => CO2 + Phosphatidylethanolamine (14-methyl-pentadecanoyl, iso-C16)  (cytosol)
   Genes: SEEE1565_RS41585